Prevotella_bivia_DNF00320_RAST_fbamodel_SEED_model (opencobra/COBRA.papers): Exchange and demand reactions
Organism: Prevotella bivia DNF00320
80 reactions.

Boundary reactions, extracellular_0, both ways: H+; Adenosine; Pb; Deoxyuridine; PPi; Cd2+; Cbl; Inosine; H2O; Cytidine; Cu2+; Glycerol-3-phosphate; Thymidine; Fe2+; Glycerol; Deoxyadenosine; Uridine; Deoxycytidine; Deoxyguanosine; XAN; Deoxyinosine; Vitamin B12r; Mg; Phosphate; K+; Zn2+; fe3; Na+; Mn2+; Guanosine; Cl-; Hg2+; HYXN; O2; Vitamin B12; Uracil; L-Lysine; CO2; L-Cysteine; BIOT; Spermidine; L-Glutamine; Heme; L-Isoleucine; Folate; Putrescine; Pyridoxal; L-Phenylalanine; L-Leucine; L-Tryptophan; L-Proline; PAN; S-Adenosyl-L-methionine; L-Serine; L-Aspartate; Thiamin; L-Tyrosine; Riboflavin; L-Methionine; L-Glutamate; Glycine; L-Histidine; L-Asparagine; Niacin; L-Arginine; L-Valine; L-Threonine; L-Alanine; D-Glucose; Acetate; Co2+; Ca2+; S-Ribosylhomocysteine; ocdca; TTP; Sulfate; Pimelate.
Boundary reactions, cytosol_0, both ways: 4-5-dihydroxy-2-3-pentanedione; glycogen(n-1); Biomass.